Cardiolipin Biosynthesis CL(14:0/14:0/14:1(9Z)/20:1(13Z)) (PW008113)

Organism: Saccharomyces cerevisiae S288C
Source: YMDB

Reactions of these enzymes among the pathway's metabolites:
1. PA(14:0/14:0) + hydron + Cytidine triphosphate => Pyrophosphate + CDP-DG(14:0/14:0); enzyme: Phosphatidate cytidylyltransferase (CDS1), Phosphatidate cytidylyltransferase, mitochondrial (TAM41)
2. CDP-DG(14:0/14:0) + Glycerol 3-phosphate => PGP(14:0/14:0) + hydron + Cytidine monophosphate; enzyme: CDP-diacylglycerol--glycerol-3-phosphate 3-phosphatidyltransferase (PGS1)
3. PGP(14:0/14:0) + water => phosphate + PG(14:0/14:0); enzyme: Phosphatidylglycerophosphatase GEP4, mitochondrial (GEP4)
4. PG(14:0/14:0) + CDP-DG(14:1(9Z)/20:1(13Z)) => Cytidine monophosphate + Hydrogen Ion + CL(14:0/14:0/14:1(9Z)/20:1(13Z)); enzyme: Cardiolipin synthase (CRD1)
5. CL(14:0/14:0/14:1(9Z)/20:1(13Z)) => 1-MLCL(0:0/14:0/14:0/14:1(9Z)); enzyme: Cld1p (N1P9W4)
6. 2-MLCL(14:0/14:0/14:1(9Z)/0:0) => CL(14:0/14:0/14:1(9Z)/20:1(13Z)); enzyme: Taz1p (N1NWI7)

Proteins:
Probable 1-acyl-sn-glycerol-3-phosphate acyltransferase (SLC1, YDL052C, P33333); Glycerol-3-phosphate O-acyltransferase 1 (GPT1, YBL011W, P32784); Glycerol-3-phosphate O-acyltransferase 2 (GPT2, YKR067W, P36148); Lysophospholipid acyltransferase (ALE1, YOR175C, Q08548); CDP-diacylglycerol--glycerol-3-phosphate 3-phosphatidyltransferase (PGS1, YCL004W, P25578); Phosphatidate cytidylyltransferase (CDS1, YBR029C, P38221); Cardiolipin synthase (CRD1, YDL142C, Q07560); Lipase 5 (TGL5, YOR081C, Q12043); Lipase 4 (TGL4, YKR089C, P36165); Phosphatidylglycerophosphatase GEP4, mitochondrial (GEP4, YHR100C, P38812); Taz1p (N1NWI7); Cld1p (N1P9W4); Mitochondrial distribution and morphology protein 35 (MDM35, YKL053C-A, O60200); Mitochondrial distribution and morphology protein 10 (MDM10, YAL010C, P18409); Maintenance of mitochondrial morphology protein 1 (MMM1, YLL006W, P41800); Mitochondrial distribution and morphology protein 34 (MDM34, YGL219C, P53083); Phosphatidate cytidylyltransferase, mitochondrial (TAM41, YGR046W, P53230); Protein UPS1, mitochondrial (UPS1, YLR193C, Q05776); Lysophosphatidic acid:oleoyl-CoA acyltransferase 1 (LOA1, YPR139C, Q06508); Mitochondrial distribution and morphology protein 12 (MDM12, YOL009C, Q92328)

Metabolites:
Coenzyme A; Glycerol 3-phosphate; Pyrophosphate; LPA(16:0/0:0); Cytidine triphosphate; Palmityl-CoA; Dihydroxyacetone phosphate; Cytidine monophosphate; NADPH; NADP; hexadec-2-enoyl-CoA; palmitoyl-CoA; hydron; water; phosphate; PA(16:0/16:1(9Z)); CL(14:0/14:0/14:1(9Z)/20:1(13Z)); 1-MLCL(0:0/14:0/14:0/14:1(9Z)); 2-MLCL(14:0/14:0/14:1(9Z)/0:0); CDP-DG(14:0/14:0); CDP-DG(14:1(9Z)/20:1(13Z)); PA(14:0/14:0); PG(14:0/14:0); Glycerone phosphate; PGP(14:0/14:0)